Cardiolipin Biosynthesis CL(18:2(9Z,12Z)/20:3(11Z,14Z,17Z)/22:6(4Z,7Z,10Z,13Z,16Z,19Z)/20:4(5Z,8Z,11Z,14Z)) (PW338232)

Organism: Mus musculus
Category: Metabolic
Propagated by homology from PW249977

Summary
Cardiolipin (CL) is an important component of the inner mitochondrial membrane where it constitutes about 20% of the total lipid composition. It is essential for the optimal function of numerous enzymes that are involved in mitochondrial energy metabolism (Wikipedia). Cardiolipin biosynthesis occurs mainly in the mitochondria, but there also exists an alternative synthesis route for CDP-diacylglycerol that takes place in the endoplasmic reticulum. This second route may supplement this pathway. All membrane-localized enzymes are coloured dark green in the image. First, dihydroxyacetone phosphate (or glycerone phosphate) from glycolysis is used by the cytosolic enzyme glycerol-3-phosphate dehydrogenase [NAD(+)] to synthesize sn-glycerol 3-phosphate. Second, the mitochondrial outer membrane enzyme glycerol-3-phosphate acyltransferase esterifies an acyl-group to the sn-1 position of sn-glycerol 3-phosphate to form 1-acyl-sn-glycerol 3-phosphate (lysophosphatidic acid or LPA). Third, the enzyme 1-acyl-sn-glycerol-3-phosphate acyltransferase converts LPA into phosphatidic acid (PA or 1,2-diacyl-sn-glycerol 3-phosphate) by esterifying an acyl-group to the sn-2 position of the glycerol backbone. PA is then transferred to the inner mitochondrial membrane to continue cardiolipin synthesis. Fourth, magnesium-dependent phosphatidate cytidylyltransferase catalyzes the conversion of PA into CDP-diacylglycerol. Fifth, CDP-diacylglycerol--glycerol-3-phosphate 3-phosphatidyltransferase synthesizes phosphatidylglycerophosphate (PGP). Sixth, phosphatidylglycerophosphatase and protein-tyrosine phosphatase dephosphorylates PGP to form phosphatidylglycerol (PG). Last, cardiolipin synthase catalyzes the synthesis of cardiolipin by transferring a phosphatidyl group from a second CDP-diacylglycerol to PG. It requires a divalent metal cation cofactor.

Reactions among these elements
1. Dihydroxyacetone phosphate + NADH => Glycerol 3-phosphate + NAD; catalyst: Glycerol-3-phosphate dehydrogenase [NAD(+)], cytoplasmic (Gpd1)
2. Linoleoyl-CoA + Glycerol 3-phosphate => Coenzyme A + LysoPA(18:2(9Z,12Z)/0:0); catalyst: Glycerol-3-phosphate acyltransferase (Gpam), glycerol-3-phosphate acyltransferase

Proteins
Glycerol-3-phosphate dehydrogenase [NAD(+)], cytoplasmic (Gpd1, P13707); Glycerol-3-phosphate dehydrogenase [NAD(+)], cytoplasmic (Gpd1, Q5DTS5); 1-Acyl-sn-glycerol-3-phosphate acyltransferase epsilon (Agpat5, Q9D1E8); 1-acyl-sn-glycerol-3-phosphate acyltransferase epsilon (Agpat5, Q8CGN6); Phosphatidate cytidylyltransferase 2 (Cds2, Q99L43); Phosphatidate cytidylyltransferase 2 (Cds2, Q6NSU1); CDP-diacylglycerol--glycerol-3-phosphate 3-phosphatidyltransferase, mitochondrial (Pgs1, Q8BHF7); CDP-diacylglycerol--glycerol-3-phosphate 3-phosphatidyltransferase, mitochondrial (Pgs1, Q8R4R7); Phosphatidylglycerophosphatase and protein-tyrosine phosphatase 1 (Ptpmt1, Q66GT5); Phosphatidylglycerophosphatase and protein-tyrosine phosphatase 1 (Ptpmt1, Q9D622); Glycerol-3-phosphate acyltransferase; Cardiolipin synthase

Genes in the diagram
Gpam, Crls1

Metabolites
CDP-DG(22:6(4Z,7Z,10Z,13Z,16Z,19Z)/20:4(5Z,8Z,11Z,14Z)); Coenzyme A; Cytidine monophosphate; Cytidine triphosphate; Dihydroxyacetone phosphate; Eicosatrienoyl-CoA; Glycerol 3-phosphate; Hydrogen Ion; Linoleoyl-CoA; LysoPA(18:2(9Z,12Z)/0:0); NAD; NADH; PG(16:0/16:0); Phosphate; Pyrophosphate; Water